Fatty acid elongation in Bifidobacterium animalis subsp. lactis (strain V9)
Subsystem of Path2Models BMID000000140415, a genome-scale metabolic model of Bifidobacterium animalis subsp. lactis (strain V9). It holds 1 reaction and 5 genes.
The model assigns no subsystems; reactions are grouped by the KEGG pathway of their KEGG reaction, so a group may be only a fragment of its pathway. Arrows are two-way because the pipeline did not curate directions.

1. Palmitoyl-CoA hydrolase (MNXR1988_i), EC 3.1.2.2, 3.1.2.22
   H2O + palmitoyl-CoA <-> H(+) + palmitate + CoA  (intracellular)
   Genes: BalV_0480 or BalV_0655 or BalV_0743 or BalV_0869 or BalV_1363